A KEGG organism pathway
Organism: Bacillus velezensis UCMB5036 (Prokaryotes > Bacteria > Bacilli > Bacillus)
The steps and any description are KEGG's general ones. This genome's genes are matched to them by orthology.

## Reaction sequence 1
(1) L-Valine <=> 3-Methyl-2-oxobutanoic acid. L-Valine + 2-Oxoglutarate <=> 3-Methyl-2-oxobutanoic acid + L-Glutamate (R01214, EC 2.6.1.42). Catalysed by branched-chain amino acid aminotransferase: ilvE (BAM5036_0231), ilvK (BAM5036_3495).
(2) 3-Methyl-2-oxobutanoic acid => 2-Dehydropantoate. 5,10-Methylenetetrahydrofolate + 3-Methyl-2-oxobutanoic acid + H2O <=> Tetrahydrofolate + 2-Dehydropantoate (R01226, EC 2.1.2.11). Catalysed by 3-methyl-2-oxobutanoate hydroxymethyltransferase: panB (BAM5036_1985).
(3) 2-Dehydropantoate <=> (R)-Pantoate. (R)-Pantoate + NADP+ <=> 2-Dehydropantoate + NADPH + H+ (R02472, EC 1.1.1.169). Catalysed by 2-dehydropantoate 2-reductase: panE (BAM5036_1356), panE (BAM5036_1433), BAM5036_2916.
(4) New starting compound: L-Aspartate => beta-Alanine. L-Aspartate <=> beta-Alanine + CO2 (R00489, EC 4.1.1.11). Catalysed by aspartate 1-decarboxylase: panD (BAM5036_1983).
(5) (R)-Pantoate + beta-Alanine => Pantothenate. ATP + (R)-Pantoate + beta-Alanine <=> AMP + Diphosphate + Pantothenate (R02473, EC 6.3.2.1). Catalysed by pantoate--beta-alanine ligase: panC (BAM5036_1984).

## Reaction sequence 2
(1) Pantothenate => D-4'-Phosphopantothenate. ATP + Pantothenate <=> ADP + D-4'-Phosphopantothenate (R03018, EC 2.7.1.33). Catalysed by type I pantothenate kinase: coaA (BAM5036_2113); type III pantothenate kinase: coaX (BAM5036_0073).
(2) D-4'-Phosphopantothenate => (R)-4'-Phosphopantothenoyl-L-cysteine. CTP + D-4'-Phosphopantothenate + L-Cysteine <=> CMP + Diphosphate + (R)-4'-Phosphopantothenoyl-L-cysteine (R04231, EC 6.3.2.5). Catalysed by phosphopantothenoylcysteine decarboxylase / phosphopantothenate---cysteine ligase: coaBC (BAM5036_1489).
(3) (R)-4'-Phosphopantothenoyl-L-cysteine => Pantetheine 4'-phosphate. (R)-4'-Phosphopantothenoyl-L-cysteine <=> Pantetheine 4'-phosphate + CO2 (R03269, EC 4.1.1.36). Catalysed by phosphopantothenoylcysteine decarboxylase / phosphopantothenate---cysteine ligase: coaBC.
(4) Pantetheine 4'-phosphate <=> Dephospho-CoA. ATP + Pantetheine 4'-phosphate <=> Diphosphate + Dephospho-CoA (R03035, EC 2.7.7.3). Catalysed by pantetheine-phosphate adenylyltransferase: coaD (BAM5036_1425).
(5) Dephospho-CoA => CoA. ATP + Dephospho-CoA <=> ADP + CoA (R00130, EC 2.7.1.24). Catalysed by dephospho-CoA kinase: coaE (BAM5036_2550).

## Further reactions
  3-Aminopropanal => beta-Alanine. 3-Aminopropanal + NAD+ + H2O <=> beta-Alanine + NADH + H+ (R00904, EC 1.2.1.3). Catalysed by aldehyde dehydrogenase (NAD+): ywdH (BAM5036_2603), aldX (BAM5036_3609), dhaS (BAM5036_1837).
  CoA + Apo-[acyl-carrier protein] => Acyl-carrier protein + Adenosine 3',5'-bisphosphate. CoA + Apo-[acyl-carrier protein] <=> Adenosine 3',5'-bisphosphate + Acyl-carrier protein (R01625, EC 2.7.8.7, 2.7.8.-). Catalysed by holo-[acyl-carrier protein] synthase: acpS (BAM5036_0450); 4'-phosphopantetheinyl transferase: sfp (BAM5036_0332).
  Pyruvate => (S)-2-Acetolactate. (S)-2-Acetolactate + CO2 <=> 2 Pyruvate (R00226, EC 2.2.1.6). Catalysed by acetolactate synthase I/II/III large subunit: ilvB (BAM5036_2478), alsS (BAM5036_3242); acetolactate synthase I/III small subunit: ilvH (BAM5036_2477).
  (S)-2-Acetolactate => (R)-2,3-Dihydroxy-3-methylbutanoate. (R)-2,3-Dihydroxy-3-methylbutanoate + NADP+ <=> (S)-2-Acetolactate + NADPH + H+ (R04439, EC 1.1.1.86). Catalysed by ketol-acid reductoisomerase: ilvC (BAM5036_2476).
  (R)-2,3-Dihydroxy-3-methylbutanoate => 3-Methyl-2-oxobutanoic acid. (R)-2,3-Dihydroxy-3-methylbutanoate <=> 3-Methyl-2-oxobutanoic acid + H2O (R04441, EC 4.2.1.9). Catalysed by dihydroxy-acid dehydratase: ilvD (BAM5036_1929).
  Pantetheine => Pantetheine 4'-phosphate. ATP + Pantetheine <=> ADP + Pantetheine 4'-phosphate (R02971, EC 2.7.1.33). Catalysed by type I pantothenate kinase: coaA; type III pantothenate kinase: coaX.
  N-((R)-Pantothenoyl)-L-cysteine => (R)-4'-Phosphopantothenoyl-L-cysteine. ATP + N-((R)-Pantothenoyl)-L-cysteine <=> ADP + (R)-4'-Phosphopantothenoyl-L-cysteine (R04391, EC 2.7.1.33). Catalysed by type I pantothenate kinase: coaA; type III pantothenate kinase: coaX.

Name of this pathway: Pantothenate and CoA biosynthesis - Bacillus velezensis UCMB5036
KEGG pathway baml00770
Class: Metabolism > Metabolism of cofactors and vitamins

## Modules complete in this genome
  Valine/isoleucine biosynthesis, pyruvate => valine / 2-oxobutanoate => isoleucine (M00019)
  Pantothenate biosynthesis, valine/L-aspartate => pantothenate (M00119)
  Coenzyme A biosynthesis, pantothenate => CoA (M00120)
